One subsystem of KBase model GCF_000019525.1, a genome-scale metabolic model of Shewanella woodyi ATCC 51908: 13 reactions and 19 genes.
The model file names no subsystems; reactions are grouped by the subsystem or pathway that their identifiers have in BiGG, VMH, KEGG or MetaCyc, so a group may be only a fragment of its pathway.

- Phosphate + Oxaloacetate + H+ ⇌ H2O + CO2 + Phosphoenolpyruvate in the cytosol. phosphate:oxaloacetate carboxy-lyase (adding phosphate;phosphoenolpyruvate-forming) (EC 4.1.1.31), encoded by SWOO_RS01705.
- Oxaloacetate + H+ → CO2 + Pyruvate in the cytosol. oxaloacetate carboxy-lyase (pyruvate-forming) (EC 1.1.1.38, 1.1.1.40, 4.1.1.112), encoded by SWOO_RS17170 or (SWOO_RS17165 and SWOO_RS08950) or (SWOO_RS17160 and SWOO_RS08955).
- 2 Cytochrome c3+ + D-Lactate ⇌ Pyruvate + 2 H+ + 2 Cytochrome c2+ in the cytosol. (R)-Lactate:ferricytochrome-c 2-oxidoreductase (EC 1.1.2.4), encoded by SWOO_RS04705.
- H2O + ATP + Pyruvate → Phosphate + AMP + Phosphoenolpyruvate + 3 H+ in the cytosol. ATP:pyruvate,water phosphotransferase (EC 2.7.9.2), encoded by SWOO_RS13980.
- NAD + D-Lactate ⇌ NADH + Pyruvate + H+ in the cytosol. (R)-Lactate:NAD+ oxidoreductase (EC 1.1.1.28), encoded by SWOO_RS04705.
- Acetyl-CoA + Formate ⇌ CoA + Pyruvate in the cytosol. Acetyl-CoA:formate C-acetyltransferase (EC 2.3.1.54), encoded by SWOO_RS14910 or SWOO_RS14915.
- H2O + NAD + L-Lactaldehyde ⇌ NADH + 2 H+ + L-Lactate in the cytosol. (S)-lactaldehyde:NAD+ oxidoreductase (EC 1.2.1.-, 1.2.1.21, 1.2.1.22), encoded by SWOO_RS04160.
- H2O + Acetylphosphate → Phosphate + Acetate + H+ in the cytosol. Acetyl phosphate phosphohydrolase (EC 3.6.1.7), encoded by SWOO_RS09285.
- H2O + (R)-S-Lactoylglutathione → GSH + H+ + D-Lactate in the cytosol. (R)-S-Lactoylglutathione hydrolase (EC 3.1.2.6), encoded by SWOO_RS13465.
- (R)-S-Lactoylglutathione ⇌ GSH + 2-Oxopropanal in the cytosol. (R)-S-Lactoylglutathione methylglyoxal-lyase (isomerizing) (EC 4.4.1.5), encoded by SWOO_RS13210 and SWOO_RS17380.
- H2O + Acetyl-CoA + Glyoxalate → CoA + H+ + L-Malate in the cytosol. acetyl-CoA:glyoxylate C-acetyltransferase (thioester-hydrolysing, carboxymethyl-forming) (EC 2.3.3.9, 4.1.3.2), encoded by SWOO_RS07775 or SWOO_RS11460.
- NAD + L-Malate → NADH + CO2 + Pyruvate in the cytosol. (S)-malate:NAD+ oxidoreductase (decarboxylating) (EC 1.1.1.38, 1.1.1.39), encoded by SWOO_RS04605.
- NADP + L-Malate → NADPH + CO2 + Pyruvate in the cytosol. (S)-Malate:NADP+ oxidoreductase(oxaloacetate-decarboxylating) (EC 1.1.1.40), encoded by SWOO_RS22655.

Subsystem: Pyruvate metabolism